Cardiolipin Biosynthesis CL(14:1(11Z)/20:0/14:1(9Z)/20:0) (SMP0009466, PW010324)

Organism: Saccharomyces cerevisiae
Category: Metabolic

Description
The biosynthesis of cardiolipin (CL) begins in the endoplasmic reticulum. Glycerone phosphate interacts with an NADPH resulting in the release of NADP and glycerol 3-phosphate. Glycerol 3-phosphate reacts with glycerol-3-phosphate O-acyltransferase resulting in the release of 1-acyl-sn-glycerol 3-phosphate (lysophosphatidic acid or LysoPA). The resulting compound reacts with an acyl-CoA via lysophosphatidate acyltransferase, resulting in the release of a phosphatidic acid (PA or 1,2-diacyl-sn-glycerol 3-phosphate). Phosphatidic acid is transported to the mitochondrial outer membrane. Once in, it gets transported into the mitochondrial inner membrane. The phosphatidic acid reacts with cytidine triphosphate through a phosphatidate cytidyltransferase resulting in the release of a CDP-diacylglycerol (CDP-DG). The resulting compound reacts with a glycerol 3-phosphate through a CDP-diacylglycerol-glycerol-3-phosphate 3-phosphatidyltransferase resulting in the release of cytidine monophosphate and phosphatidylglycerophosphate (PGP). PGP reacts with phosphatidylglycerophosphatase GEP4 resulting in the release of phosphatidylglycerol (PG). PG reacts with a CDP-DG through a cardiolipin synthase resulting in the release of CL and cytidine monophosphate. Cardiolipin remodelling begins with the removal of an acyl chain to form 1-monolysocardiolipin (1-MLCL) via the lipase Cld1p. This is followed by the enzyme Taz1p transferring an acyl chain from a phospholipid (e.g. phosphatidylcholine) to reform cardiolipin.

Steps
1. Hydrogen Ion + Glycerone phosphate + NADPH => NADP + Glycerol 3-phosphate
2. (2E)-Hexadecenoyl-CoA + Glycerol 3-phosphate => Coenzyme A + 1-palmitoylglycerol 3-phosphate; catalyst: Glycerol-3-phosphate O-acyltransferase (GPT2, SCT1)
3. Palmityl-CoA + 1-palmitoylglycerol 3-phosphate => Coenzyme A + PA(14:1(11Z)/20:0); catalyst: oleoyl-CoA: lysophosphatidate acyltransferase (LOA1, ALE1, TGL4, SLC1, TGL5)
4. Transport: PA(14:1(11Z)/20:0) [Mitochondrial Outer Membrane] => PA(14:1(11Z)/20:0) [Inner Membrane]; transporter: Ups1/Mdm35p heterodimer (UPS1, MDM35)
5. Transport: PA(14:1(11Z)/20:0) [Endoplasmic Reticulum] => PA(14:1(11Z)/20:0) [Mitochondrial Outer Membrane]; transporter: ERMES COMPLEX (MMM1, MDM12, MDM10, MDM34)
6. PA(14:1(11Z)/20:0) + Cytidine triphosphate + Hydrogen Ion => Pyrophosphate + CDP-DG(14:1(11Z)/20:0); catalyst: Phosphatidate cytidylyltransferase (CDS1, TAM41); EC 2.7.7.41
7. CDP-DG(14:1(11Z)/20:0) + Glycerol 3-phosphate => Cytidine monophosphate + Hydrogen Ion + PGP(14:1(11Z)/20:0); catalyst: CDP-diacylglycerol--glycerol-3-phosphate 3-phosphatidyltransferase (PGS1); EC 2.7.8.5
8. Water + PGP(14:1(11Z)/20:0) => Phosphate + PG(14:1(11Z)/20:0); catalyst: Phosphatidylglycerophosphatase GEP4, mitochondrial (GEP4); EC 3.1.3.27
9. CDP-DG(14:1(9Z)/20:0) + PG(14:1(11Z)/20:0) => Cytidine monophosphate + Hydrogen Ion + CL(14:1(11Z)/20:0/14:1(9Z)/20:0); catalyst: Cardiolipin synthase (CMP-forming) (CRD1); EC 2.7.8.41
10. CL(14:1(11Z)/20:0/14:1(9Z)/20:0) => CL(14:1(11Z)/20:0/14:1(9Z)/20:0) (the change is not specified)
11. CL(14:1(11Z)/20:0/14:1(9Z)/20:0) => 1-MLCL(0:0/16:0/16:0/16:0); catalyst: lipase Cldp1 (CENPK1137D_3078)
12. 1-MLCL(0:0/16:0/16:0/16:0) => 2-MLCL(16:0/16:0/16:0/0:0)
13. 2-MLCL(16:0/16:0/16:0/0:0) => 2-MLCL(16:0/16:0/16:0/0:0) (the change is not specified)
14. 2-MLCL(16:0/16:0/16:0/0:0) => CL(14:1(11Z)/20:0/14:1(9Z)/20:0); catalyst: transacylase Taz1p (CENPK1137D_1833)

Proteins
Glycerol-3-phosphate O-acyltransferase 2 (GPT2, P36148); Glycerol-3-phosphate O-acyltransferase 1 (SCT1, P32784); acyl-CoA:lyso-phospholipid acyltransferase (ALE1, Q08548); Probable 1-acyl-sn-glycerol-3-phosphate acyltransferase (SLC1, P33333); Lipase 4 (TGL4, P36165); Lysophosphatidic acid:oleoyl-CoA acyltransferase 1 (LOA1, Q06508); Lipase 5 (TGL5, Q12043); CDP-diacylglycerol--glycerol-3-phosphate 3-phosphatidyltransferase (PGS1, P25578); Phosphatidate cytidylyltransferase, mitochondrial (TAM41, P53230); Phosphatidylglycerophosphatase GEP4, mitochondrial (GEP4, P38812); Protein UPS1, mitochondrial (UPS1, Q05776); Mitochondrial distribution and morphology protein 34 (MDM34, P53083); Phosphatidate cytidylyltransferase (CDS1, P38221); Mitochondrial distribution and morphology protein 35 (MDM35, O60200); Maintenance of mitochondrial morphology protein 1 (MMM1, P41800); Mitochondrial distribution and morphology protein 10 (MDM10, P18409); Mitochondrial distribution and morphology protein 12 (MDM12, Q92328); Cardiolipin synthase (CMP-forming) (CRD1, Q07560); lipase Cldp1 (CENPK1137D_3078, N1P9W4); transacylase Taz1p (CENPK1137D_1833, N1NWI7)

Metabolites
(2E)-Hexadecenoyl-CoA; 1-MLCL(0:0/16:0/16:0/16:0); 1-palmitoylglycerol 3-phosphate; 2-MLCL(16:0/16:0/16:0/0:0); CDP-DG(14:1(11Z)/20:0); CDP-DG(14:1(9Z)/20:0); CL(14:1(11Z)/20:0/14:1(9Z)/20:0); Coenzyme A; Cytidine monophosphate; Cytidine triphosphate; Glycerol 3-phosphate; Glycerone phosphate; Hydrogen Ion; NADP; NADPH; PA(14:1(11Z)/20:0); PG(14:1(11Z)/20:0); PGP(14:1(11Z)/20:0); Palmityl-CoA; Phosphate; Pyrophosphate; Water